group1 in an organism or community that the file does not name
Subsystem of Model Exported from COBRA Toolbox (Ampholyt/ppa-yli-comparison), a genome-scale metabolic model of an organism or community that the file does not name. It holds 31 reactions.

reaction | equation | compartment | EC | gene rule | PMID
ACOHT: Acetyl-CoA:alcohol O-acetyltransferase | Acetyl-CoA + Ethanol => CoA + ethylacetate | cytoplasm | - | - | -
AC2MBTOHT: Alcohol Acetyltransferase (2-methylbutanol) | Acetyl-CoA + 2-methyl-1-butanol => CoA + 2-methylbutyl acetate | cytoplasm | - | - | -
AC2PHETOHT: Alcohol Acetyltransferase (Phenylethanol alcohol) | Acetyl-CoA + 2-Phenylethanol => CoA + Phenethyl acetate | cytoplasm | - | - | -
ACIAMOHT: Isoamyl acetate-hydrolyzing esterase | Acetyl-CoA + Isoamyl alcohol => CoA + Isoamyl acetate | cytoplasm | - | - | -
ACIBUTOHT: Isobutyl acetate-hydrolyzing esterase | Acetyl-CoA + Isobutyl alcohol => CoA + isobutyl acetate | cytoplasm | - | - | -
PECTH: Pectin hydrolase | H2O + Pectin => D-Galacturonate | extracellular | - | - | -
THIORDXi: hydrogen peroxide reductase (thioredoxin) | H2O2 + Reduced thioredoxin => 2 H2O + Oxidized thioredoxin | cytoplasm | 1.11.1.15, 1.11.1.16 | - | -
ACON3MT: trans-aconitate 3-methyltransferase | S-Adenosyl-L-methionine + trans-Aconitate => S-Adenosyl-L-homocysteine + E-3-carboxyl-2-pentenedioate 5-methyl ester | cytoplasm | - | - | -
2DOXG6PP: 2-deoxyglucose-6-phosphatase | H2O + 2-Deoxy-D-glucose 6-phosphate => Phosphate + 2-Deoxy-D-glucose | cytoplasm | 3.1.3.68 | - | -
THIORDXm: hydrogen peroxide reductase (thioredoxin), mitochondrial | H2O2 + Reduced thioredoxin <=> 2 H2O + Oxidized thioredoxin | mitochondrion | 1.11.1.15, 1.11.1.16 | - | -
THIORDXni: Thioredoxin, nuclear, irreversible | Reduced thioredoxin + H2O2 => 2 H2O + Oxidized thioredoxin | nucleus | 1.11.1.15, 1.11.1.16 | - | -
THIORDXp: hydrogen peroxide reductase (thioredoxin), peroxisomal | H2O2 + Reduced thioredoxin <=> 2 H2O + Oxidized thioredoxin | peroxisome | 1.11.1.15, 1.11.1.16 | - | -
ETFQO: Electron transfer flavoprotein-ubiquinone oxidoreductase | Ubiquinone-6 + Reduced electron-transferring flavoprotein <=> Ubiquinol-6 + Electron-transferring flavoprotein | mitochondrion | - | - | -
FEROc: L-ascorbate:oxygen oxidoreductase | 4 H+ + Oxygen + 4 Fe2+ => 2 H2O + 4 Fe3+ | cytoplasm | 1.16.3.1 | - | -
METALpool: Metal ion pool in biomass | 0.795344 Fe2+ + 0.92483 Fe3+ + 23.1195 potassium <=> Metal ion pool | cytoplasm | - | - | -
BIOMASS_norm: Normalized biomass reaction | 75.477 H2O + 71.98 ATP + 0.0312293 Sulfate + Cofactors and small molecules + 0.064 Metal ion pool + 0.062 Normalized Lipids + 0.37 Normalized PROTEIN + 0.369 Normalized Carbohydrates + 0.066 Normalized RNA + 0.0013 Normalized DNA + 0.00145187 mass not accounted by the model => 71.98 H+ + 71.98 Phosphate + 71.98 ADP + normalized biomass | cytoplasm | - | - | -
FRDO: frdo | H+ + 2 Reduced ferredoxin + NADP <=> 2 Oxidized ferredoxin + NADPH | cytoplasm | 1.18.1.2 | - | -
NODOx: nitric oxide dioxygenase | 2 Oxygen + NADH + 2 Nitric oxide <=> H+ + NAD+ + 2 Nitrate | cytoplasm | 1.14.12.17 | - | -
HYPTAURDH: hypotaurine:NAD+ oxidoreductase | H2O + NAD+ + Hypotaurine => H+ + NADH + Taurine | cytoplasm | - | - | -
3OASTO: 3-Oxo-5alpha-steroid:(acceptor) delta4-oxidoreductase | NAD+ + 3-Oxo-5alpha-steroid <=> H+ + NADH + 3-Oxo-delta4-steroid | cytoplasm | - | - | -
4NPHPP: 4-Nitrophenyl phosphate phosphohydrolase | H2O + 4-Nitrophenyl phosphate => H+ + Phosphate + 4-Nitrophenol | cytoplasm | - | - | -
MCPSULT: 3-Mercaptopyruvate:cyanide sulfurtransferase | H+ + Sulfite + Mercaptopyruvate => Pyruvate + Thiosulfate | cytoplasm | - | - | -
HACD8p_c: 3-hydroxyacyl-CoA dehydrogenase (3-oxooctadecanoyl-CoA) | H+ + NADPH + 3-Oxooctadecanoyl-CoA <=> NADP + (S)-3-Hydroxyoctadecanoyl-CoA | cytoplasm | 1.1.1.35 | - | -
ECOAH8p_c: 3-hydroxyacyl-CoA dehydratase (3-hydroxyoctadecanoyl-CoA) | (S)-3-Hydroxyoctadecanoyl-CoA <=> H2O + trans-Octadec-2-enoyl-CoA | cytoplasm | 4.2.1.134, 4.2.1.17 | - | -
LIPIDS_norm: Normalized Lipid composition (mmol/g) | 0.2051 PHOSPHOLIPID + 0.4766 Sterols + 0.1167 Steryl Ester + 0.7272 Average glyceride + 0.0091 Sphingolipids => Normalized Lipids | cytoplasm | - | - | -
PROTEINS_norm: Normalized Aminoacid composition mmol/g) | 0.803 L-Glutamine + 0.803 L-Glutamate + 0.068 L-Methionine + 0.56 L-Serine + 0.932 L-Alanine + 0.389 L-Aspartate + 0.618 Glycine + 0.389 L-Asparagine + 0.609 L-Arginine + 0.114 Ornithine + 0.124 L-Tryptophan + 0.275 L-Phenylalanine + 0.563 L-Lysine + 0.189 L-Tyrosine + 0.515 L-Threonine + 0.013 L-Cysteine + 0.616 L-Leucine + 0.162 L-Histidine + 0.507 L-Valine + 0.331 L-Proline + 0.387 L-Isoleucine => 8.967 H2O + Normalized PROTEIN | cytoplasm | - | - | -
CARBOHYDRATES_norm: Normalized Carbohydrate composition (mmol/g) | 0.022 Trehalose + 0.205 Chitin (monomer) + 1.769 Glycogen + 3.065 1,3-beta-D-Glucan + 1.03 Mannan => Normalized Carbohydrates | cytoplasm | - | - | -
RNA_norm: Normalized RNA composition (mmol/g) - polymerization | 0.8794 AMP + 0.7618 UMP + 0.7045 GMP + 0.7774 CMP => 3.1231 H2O + Normalized RNA | cytoplasm | - | - | -
DNA_norm: Normalized DNA composition (mmol/g) - polymerization | 0.9565 dAMP + 0.9565 dTMP + 0.6674 dCMP + 0.6674 dGMP => 3.2478 H2O + Normalized DNA | cytoplasm | - | - | -
Boundary reactions, cytoplasm, both ways: mass not accounted by the model.
Boundary reactions, cytoplasm, leaves the system: normalized biomass.